Fatty Acid Metabolism in an organism or community that the file does not name
Subsystem of Sphingobium_AP49_pacbio.gbk_genome_proteins_newids (pranjan77/syncom_tests), a genome-scale metabolic model of an organism or community that the file does not name. It holds 19 reactions.
The model file names no subsystems; reactions are grouped by the subsystem or pathway that their identifiers have in BiGG, VMH, KEGG or MetaCyc, so a group may be only a fragment of its pathway.

- CoA + FAD + NAD+ + Octacosanoyl-CoA + 2 H+ -> Acetyl-CoA + FADH2 + Hexsanoyl-CoA + NADH in the cytosol. FAD_1, no gene assigned.
- CoA + FAD + Hexsanoyl-CoA + NAD+ + 2 H+ -> Acetyl-CoA + FADH2 + NADH + Tetsanoyl-CoA in the cytosol. FAD_2, no gene assigned.
- CoA + FAD + NAD+ + Tetsanoyl-CoA + 2 H+ -> Acetyl-CoA + Docosanoyl-CoA + FADH2 + NADH in the cytosol. FAD_3, no gene assigned.
- CoA + Docosanoyl-CoA + FAD + NAD+ + 2 H+ -> Acetyl-CoA + 1-eicosanoyl-CoA + FADH2 + NADH in the cytosol. FAD_4, no gene assigned.
- CoA + 1-eicosanoyl-CoA + FAD + NAD+ + 2 H+ -> Acetyl-CoA + FADH2 + NADH + Octadecanoyl-CoA in the cytosol. FAD_5, no gene assigned.
- CoA + FAD + NAD+ + Octadecanoyl-CoA + 2 H+ -> Acetyl-CoA + FADH2 + Hexadecanoyl-CoA + NADH in the cytosol. FAD_6, no gene assigned.
- CoA + FAD + Hexadecanoyl-CoA + NAD+ + 2 H+ -> Acetyl-CoA + FADH2 + NADH + Tetradecanoyl-CoA (n-C14:0CoA) in the cytosol. FAD_7, no gene assigned.
- H2O + Triacylglycerol hexadecanoate -> 1,2-Diacyl-sn-glycerol (dihexadecanoyl, n-C16:0) + H+ + Hexadecanoate (n-C16:0) in the extracellular space. Triacylglycerol lipase  extracellular hexadecanoate, no gene assigned.
- 1,2-Diacyl-sn-glycerol (dihexadecanoyl, n-C16:0) + H2O -> 1 Acyl sn glycerol hexadecanoate + H+ + Hexadecanoate (n-C16:0) in the extracellular space. Diacyl sn glycerol lipase  extracellular hexadecanoate, no gene assigned.
- 1 Acyl sn glycerol hexadecanoate + H2O -> Glycerol + H+ + Hexadecanoate (n-C16:0) in the extracellular space. Acylglycerol lipase  extracellular hexadecanoate, no gene assigned.
- H2O + Triacylglycerol octadecanoate -> 1,2-Diacyl-sn-glycerol (dioctadecanoyl, n-C18:0) + H+ + Octadecanoate (n-C18:0) in the extracellular space. Triacylglycerol lipase  extracellular octadecanoate, no gene assigned.
- 1,2-Diacyl-sn-glycerol (dioctadecanoyl, n-C18:0) + H2O -> 1 Acyl sn glycerol octadecanoate + H+ + Octadecanoate (n-C18:0) in the extracellular space. Diacyl sn glycerol lipase  extracellular octadecanoate, no gene assigned.
- 1 Acyl sn glycerol octadecanoate + H2O -> Glycerol + H+ + Octadecanoate (n-C18:0) in the extracellular space. Acylglycerol lipase  extracellular octadecanoate, no gene assigned.
- H2O + Triacylglycerol nC181d9 -> 1 2 Diacyl sn glycerol nC181d9 + H+ + Octadecenoate (n-C18:1) in the extracellular space. Triacylglycerol lipase  extracellular nC181d9, no gene assigned.
- 1 2 Diacyl sn glycerol nC181d9 + H2O -> 1 Acyl sn glycerol nC181d9 + H+ + Octadecenoate (n-C18:1) in the extracellular space. Diacyl sn glycerol lipase  extracellular nC181d9, no gene assigned.
- 1 Acyl sn glycerol nC181d9 + H2O -> Glycerol + H+ + Octadecenoate (n-C18:1) in the extracellular space. Acylglycerol lipase  extracellular nC181d9, no gene assigned.
- H2O + Triacylglycerol nC182d9d12 -> 1 2 Diacyl sn glycerol nC182d9d12 + H+ + Linoleic acid (all cis C18:2) n-6 in the extracellular space. Triacylglycerol lipase  extracellular nC181d9d12, no gene assigned.
- 1 2 Diacyl sn glycerol nC182d9d12 + H2O -> 1 Acyl sn glycerol nC182d9d12 + H+ + Linoleic acid (all cis C18:2) n-6 in the extracellular space. Diacyl sn glycerol lipase  extracellular nC181d9d12, no gene assigned.
- 1 Acyl sn glycerol nC182d9d12 + H2O -> Glycerol + H+ + Linoleic acid (all cis C18:2) n-6 in the extracellular space. Acylglycerol lipase  extracellular nC181d9d12, no gene assigned.